One subsystem of Lactobacillus taiwanensis strain 601a (Tjmoutinho/Lactobacillus), a genome-scale metabolic model of Lactobacillus taiwanensis: 5 reactions and 3 genes.
The model file names no subsystems; reactions are grouped by the subsystem or pathway that their identifiers have in BiGG, VMH, KEGG or MetaCyc, so a group may be only a fragment of its pathway.

reaction | equation | compartment | EC | gene rule | PMID
D-erythrose 4-phosphate:NAD+ oxidoreductase | H2O + NAD + D-Erythrose4-phosphate -> NADH + 2 H+ + 4-Phosphoerythronate | cytosol | 1.2.1.72 | 508451_._10_._peg_._1305 | -
ATP:pyridoxal 5'-phosphotransferase | ATP + Pyridoxal <-> ADP + Pyridoxal phosphate + H+ | cytosol | 2.7.1.35 | 508451_._10_._peg_._1808 or 508451_._10_._peg_._2050 | -
ATP:pyridoxine 5'-phosphotransferase | ATP + Pyridoxol <-> ADP + H+ + Pyridoxine phosphate | cytosol | 2.7.1.-, 2.7.1.35 | 508451_._10_._peg_._1808 or 508451_._10_._peg_._2050 | -
ATP:pyridoxal 5'-phosphotransferase | ATP + PM <-> ADP + H+ + Pyridoxamine phosphate | cytosol | 2.7.1.35 | 508451_._10_._peg_._1808 or 508451_._10_._peg_._2050 | -
Pyridoxal 5-phosphate synthase | L-Glutamine + Glyceraldehyde3-phosphate + D-Ribulose5-phosphate -> 3 H2O + Phosphate + Pyridoxal phosphate + L-Glutamate + H+ | cytosol | - | - | -

Genes: 508451_._10_._peg_._1305, 508451_._10_._peg_._1808, 508451_._10_._peg_._2050

Subsystem: Vitamin B6 metabolism